A KEGG organism pathway
Organism: Helicobacter pylori oki422 (Prokaryotes > Bacteria > Campylobacterota > Helicobacter)
Derived from the reference map by orthology, which does not show that the pathway is active here.

Reactions
* 3-Methyl-2-oxobutanoic acid => L-Valine. L-Valine + 2-Oxoglutarate <=> 3-Methyl-2-oxobutanoic acid + L-Glutamate (R01214, EC 2.6.1.42). Catalysed by branched-chain amino acid aminotransferase: HPOKI422_07455.
* (S)-3-Methyl-2-oxopentanoic acid => L-Isoleucine. L-Isoleucine + 2-Oxoglutarate <=> (S)-3-Methyl-2-oxopentanoic acid + L-Glutamate (R02199, EC 2.6.1.42). Catalysed by branched-chain amino acid aminotransferase: HPOKI422_07455.
* L-Leucine <=> 4-Methyl-2-oxopentanoate. L-Leucine + 2-Oxoglutarate <=> 4-Methyl-2-oxopentanoate + L-Glutamate (R01090, EC 2.6.1.42). Catalysed by branched-chain amino acid aminotransferase: HPOKI422_07455.

Name of this pathway: Valine, leucine and isoleucine biosynthesis - Helicobacter pylori oki422
KEGG pathway hpyf00290
Class: Metabolism > Amino acid metabolism
